L-Cysteine Degradation (SMP0497679)

Organism: Escherichia coli (strain B / BL21-DE3)
Category: Metabolite Pathway / Metabolic
Propagated by homology from SMP0002122

Description:
The degradation of cysteine starts with L-cysteine reacting with l-cysteine desulfhydrase resulting in the release of a hydrogen sulfide, a hydrogen ion and a a 2-aminoprop-2-enoate. The latter compound in turn reacts spontaneously to form a 2-iminopropanoate. This compound in turn reacts spontaneously with water and a hydrogen ion resulting in the release of ammonium and pyruvate.